Cardiolipin Biosynthesis CL(a-13:0/i-14:0/i-16:0/a-13:0) (SMP0046079, PW046985)

Organism: Homo sapiens
Category: Disease

Description
Cardiolipin (CL) is an important component of the inner mitochondrial membrane where it constitutes about 20% of the total lipid composition. It is essential for the optimal function of numerous enzymes that are involved in mitochondrial energy metabolism. (Wikipedia) Cardiolipin biosynthesis occurs mainly in the mitochondria, but there also exists an alternative synthesis route for CDP-diacylglycerol that takes place in the endoplasmic reticulum. This second route may supplement this pathway. All membrane-localized enzymes are coloured dark green in the image. First, dihydroxyacetone phosphate (or glycerone phosphate) from glycolysis is used by the cytosolic enzyme glycerol-3-phosphate dehydrogenase [NAD(+)] to synthesize sn-glycerol 3-phosphate. Second, the mitochondrial outer membrane enzyme glycerol-3-phosphate acyltransferase esterifies an acyl-group to the sn-1 position of sn-glycerol 3-phosphate to form 1-acyl-sn-glycerol 3-phosphate (lysophosphatidic acid or LPA). Third, the enzyme 1-acyl-sn-glycerol-3-phosphate acyltransferase converts LPA into phosphatidic acid (PA or 1,2-diacyl-sn-glycerol 3-phosphate) by esterifying an acyl-group to the sn-2 position of the glycerol backbone. PA is then transferred to the inner mitochondrial membrane to continue cardiolipin synthesis. Fourth, magnesium-dependent phosphatidate cytidylyltransferase catalyzes the conversion of PA into CDP-diacylglycerol. Fifth, CDP-diacylglycerol--glycerol-3-phosphate 3-phosphatidyltransferase synthesizes phosphatidylglycerophosphate (PGP). Sixth, phosphatidylglycerophosphatase and protein-tyrosine phosphatase dephosphorylates PGP to form phosphatidylglycerol (PG). Last, cardiolipin synthase catalyzes the synthesis of cardiolipin by transferring a phosphatidyl group from a second CDP-diacylglycerol to PG. It requires a divalent metal cation cofactor. Newly synthesized cardiolipins undergo remodeling, a process carried out by the enzyme tafazzin. A mutated tafazzin gene disrupts this post-synthetic remodeling and causes Barth syndrome (BTHS), an X-linked human disease (PMID: 16973164). BTHS patients seem to lack acyl specificity and consequently, many potential cardiolipin species can exist (PMID: 16226238).

Proteins
Phosphatidate cytidylyltransferase 2 (CDS2, O95674); Cardiolipin synthase (CRLS1, Q9UJA2); CDP-diacylglycerol--glycerol-3-phosphate 3-phosphatidyltransferase, mitochondrial (PGS1, Q32NB8); Glycerol-3-phosphate acyltransferase 1, mitochondrial (GPAM, Q9HCL2); Glycerol-3-phosphate dehydrogenase [NAD(+)], cytoplasmic (GPD1, P21695); Phosphatidylglycerophosphatase and protein-tyrosine phosphatase 1 (PTPMT1, Q8WUK0); 1-acyl-sn-glycerol-3-phosphate acyltransferase epsilon (AGPAT5, Q9NUQ2)

Metabolites
Anteisotridecanoyl-CoA; CDP-DG(a-13:0/i-14:0); CDP-DG(i-16:0/a-13:0); CL(a-13:0/i-14:0/i-16:0/a-13:0); Coenzyme A; Cytidine monophosphate; Cytidine triphosphate; Dihydroxyacetone phosphate; Glycerol 3-phosphate; Hydrogen Ion; Isotetradecanoyl-CoA; LPA(a-13:0/0:0); NAD; NADH; PA(a-13:0/i-14:0); PG(a-13:0/i-14:0); PGP(a-13:0/i-14:0); Phosphate; Pyrophosphate; Water

Steps
1. NADH + Dihydroxyacetone phosphate + Hydrogen Ion => NAD + Glycerol 3-phosphate; enzyme: Glycerol-3-phosphate dehydrogenase [NAD(+)], cytoplasmic (GPD1)
2. Anteisotridecanoyl-CoA + Glycerol 3-phosphate => Coenzyme A + LPA(a-13:0/0:0); enzyme: Glycerol-3-phosphate acyltransferase 1, mitochondrial (GPAM)
3. LPA(a-13:0/0:0) + Isotetradecanoyl-CoA => Coenzyme A + PA(a-13:0/i-14:0); enzyme: 1-acyl-sn-glycerol-3-phosphate acyltransferase epsilon (AGPAT5)
4. Cytidine triphosphate + PA(a-13:0/i-14:0) => CDP-DG(a-13:0/i-14:0) + Pyrophosphate; enzyme: Phosphatidate cytidylyltransferase 2 (CDS2); EC 2.7.7.41
5. CDP-DG(a-13:0/i-14:0) + Glycerol 3-phosphate => Cytidine monophosphate + PGP(a-13:0/i-14:0); enzyme: CDP-diacylglycerol--glycerol-3-phosphate 3-phosphatidyltransferase, mitochondrial (PGS1); EC 2.7.8.5
6. Water + PGP(a-13:0/i-14:0) => PG(a-13:0/i-14:0) + Phosphate; enzyme: Phosphatidylglycerophosphatase and protein-tyrosine phosphatase 1 (PTPMT1)
7. CDP-DG(i-16:0/a-13:0) + PG(a-13:0/i-14:0) => Cytidine monophosphate + CL(a-13:0/i-14:0/i-16:0/a-13:0); enzyme: Cardiolipin synthase (CRLS1)

Linked pathways
Glycolysis via Dihydroxyacetone phosphate

References
PMID 16678169, PMID 21173190, PMID 22409430, PMID 18238778, PMID 16460752, PMID 24549054, PMID 7772607, PMID 14702039, PMID 17974005